Metabolic pathways - Serratia plymuthica 4Rx13 (part 5 of 10)
KEGG pathway srl01100
Organism: Serratia plymuthica 4Rx13 (Prokaryotes > Bacteria > Enterobacteria > Serratia)
The steps and any description are KEGG's general ones. This genome's genes are matched to them by orthology.

[Pyruvate oxidation, pyruvate => acetyl-CoA (module M00307, complete in this genome)]
(3) [Dihydrolipoyllysine-residue acetyltransferase] S-acetyldihydrolipoyllysine => Acetyl-CoA + Enzyme N6-(dihydrolipoyl)lysine. Acetyl-CoA + Enzyme N6-(dihydrolipoyl)lysine <=> CoA + [Dihydrolipoyllysine-residue acetyltransferase] S-acetyldihydrolipoyllysine (R02569, EC 2.3.1.12). Catalysed by pyruvate dehydrogenase E2 component (dihydrolipoyllysine-residue acetyltransferase): pdhC (SOD_c30790), aceF1 (SOD_c39590).
* Alternative to steps 1-3: Pyruvate <=> Acetyl-CoA. Pyruvate + CoA + NAD+ <=> Acetyl-CoA + CO2 + NADH + H+ (R00209, EC 1.2.1.104). Catalysed by pyruvate dehydrogenase E1 component: aceE; dihydrolipoyl dehydrogenase: lpd1, lpdA, lpd; pyruvate dehydrogenase E2 component (dihydrolipoyllysine-residue acetyltransferase): pdhC, aceF1. Alternatively: 2 Reduced ferredoxin + Acetyl-CoA + CO2 + 2 H+ <=> 2 Oxidized ferredoxin + Pyruvate + CoA (R01196, EC 1.2.7.1). Catalysed by pyruvate-ferredoxin/flavodoxin oxidoreductase: ydbK (SOD_c24580). Alternatively: Pyruvate + CoA + Oxidized flavodoxin <=> Acetyl-CoA + CO2 + Reduced flavodoxin (R10866, EC 1.2.8.1). Catalysed by pyruvate-ferredoxin/flavodoxin oxidoreductase: ydbK.
(4) Enzyme N6-(dihydrolipoyl)lysine <=> Enzyme N6-(lipoyl)lysine. Reaction R07618 (lpd1, lpdA, lpd), as in step 6 of module M00009.

[Pyrrolnitrin biosynthesis, tryptophan => pyrrolnitrin (module M00790, complete in this genome)]
(1) L-Tryptophan <=> 7-Chloro-L-tryptophan. L-Tryptophan + FADH2 + Cl- + Oxygen + H+ <=> 7-Chloro-L-tryptophan + FAD + 2 H2O (R09570, EC 1.14.19.9). Catalysed by tryptophan 7-halogenase: SOD_c40000.
(2) 7-Chloro-L-tryptophan <=> Monodechloroaminopyrrolnitrin. 7-Chloro-L-tryptophan + Oxygen <=> Monodechloroaminopyrrolnitrin + CO2 + 2 H2O (R11105). Catalysed by monodechloroaminopyrrolnitrin synthase: prnB (SOD_c39990).
(3) Monodechloroaminopyrrolnitrin <=> Aminopyrrolnitrin. Monodechloroaminopyrrolnitrin + FADH2 + Cl- + Oxygen + H+ <=> Aminopyrrolnitrin + FAD + 2 H2O (R11106, EC 1.14.19.-). Catalysed by tetracycline 7-halogenase / FADH2 O2-dependent halogenase: prnC (SOD_c39980).
(4) Aminopyrrolnitrin <=> Pyrrolnitrin. Aminopyrrolnitrin + 2 NADPH + 2 Oxygen + 2 H+ <=> Pyrrolnitrin + 2 NADP+ + 2 H2O (R11107, EC 1.14.13.-). Catalysed by aminopyrrolnitrin oxygenase: SOD_c39970.

[dTDP-L-Rha biosynthesis, Glc-1P => dTDP-L-Rha (module M00793, complete in this genome)]
(1) D-Glucose 1-phosphate <=> dTDP-glucose. dTTP + D-Glucose 1-phosphate <=> Diphosphate + dTDP-glucose (R02328, EC 2.7.7.24). Catalysed by glucose-1-phosphate thymidylyltransferase: rmlA2 (SOD_c01220).
(2) dTDP-glucose <=> dTDP-4-oxo-6-deoxy-D-glucose. dTDP-glucose <=> dTDP-4-oxo-6-deoxy-D-glucose + H2O (R06513, EC 4.2.1.46). Catalysed by dTDP-glucose 4,6-dehydratase: rffG (SOD_c01210).
(3) dTDP-4-oxo-6-deoxy-D-glucose <=> dTDP-4-dehydro-beta-L-rhamnose (R06514, EC 5.1.3.13). Catalysed by dTDP-4-dehydrorhamnose 3,5-epimerase: rfbC (SOD_c14720).
(4) dTDP-4-dehydro-beta-L-rhamnose <=> dTDP-L-rhamnose. dTDP-L-rhamnose + NADP+ <=> dTDP-4-dehydro-beta-L-rhamnose + NADPH + H+ (R02777, EC 1.1.1.133). Catalysed by dTDP-4-dehydrorhamnose reductase: SOD_c14730.

[Glycogen biosynthesis, glucose-1P => glycogen/starch (module M00854, complete in this genome)]
(1) D-Glucose 1-phosphate <=> UDP-glucose. UTP + D-Glucose 1-phosphate <=> Diphosphate + UDP-glucose (R00289, EC 2.7.7.9). Catalysed by UTP--glucose-1-phosphate uridylyltransferase: galU1 (SOD_c14500), galF (SOD_c14510), galU (SOD_c25500).
(2) UDP-glucose <=> Amylose. Reaction R00292. No gene is listed for this step.
(3) From the substrate of step 1: D-Glucose 1-phosphate <=> ADP-glucose. ATP + D-Glucose 1-phosphate <=> Diphosphate + ADP-glucose (R00948, EC 2.7.7.27). Catalysed by glucose-1-phosphate adenylyltransferase: glgC (SOD_c44430).
(4) ADP-glucose <=> Amylose. ADP-glucose + Amylose <=> ADP + Amylose (R02421, EC 2.4.1.21). Catalysed by starch synthase: glgA (SOD_c44420).
(5) Amylose <=> Starch (R02110, EC 2.4.1.18). Catalysed by 1,4-alpha-glucan branching enzyme: glgB (SOD_c44450).

[Lipoic acid biosynthesis, plants and bacteria, octanoyl-ACP => dihydrolipoyl-E2/H (module M00881, complete in this genome)]
(1) Octanoyl-[acp] <=> [Lipoyl-carrier protein E2]-N6-octanoyl-L-lysine. Octanoyl-[acp] + Lipoyl-carrier protein E2 <=> [Lipoyl-carrier protein E2]-N6-octanoyl-L-lysine + Acyl-carrier protein (R12427, EC 2.3.1.181). Catalysed by lipoyl(octanoyl) transferase: lipB (SOD_c10620).
(2) [Lipoyl-carrier protein E2]-N6-octanoyl-L-lysine <=> Enzyme N6-(dihydrolipoyl)lysine. [Lipoyl-carrier protein E2]-N6-octanoyl-L-lysine + [Fe-S] cluster scaffold protein carrying a [4Fe-4S]2+ cluster + 2 S-Adenosyl-L-methionine + 2 Reduced [2Fe-2S] ferredoxin + 8 H+ <=> Enzyme N6-(dihydrolipoyl)lysine + [Fe-S] cluster scaffold protein + 2 Hydrogen sulfide + 4 Fe2+ + 2 L-Methionine + 2 5'-Deoxyadenosine + 2 Oxidized [2Fe-2S] ferredoxin (R12423, EC 2.8.1.8). Catalysed by lipoyl synthase: lipA (SOD_c10610).
(3) From the substrate of step 1: Octanoyl-[acp] <=> [Glycine cleavage system H]-N6-octanoyl-L-lysine. Octanoyl-[acp] + Glycine cleavage system H <=> [Glycine cleavage system H]-N6-octanoyl-L-lysine + Acyl-carrier protein (R12428, EC 2.3.1.181). Catalysed by lipoyl(octanoyl) transferase: lipB.
(4) [Glycine cleavage system H]-N6-octanoyl-L-lysine <=> Dihydrolipoylprotein. [Glycine cleavage system H]-N6-octanoyl-L-lysine + [Fe-S] cluster scaffold protein carrying a [4Fe-4S]2+ cluster + 2 S-Adenosyl-L-methionine + 2 Reduced [2Fe-2S] ferredoxin + 8 H+ <=> Dihydrolipoylprotein + [Fe-S] cluster scaffold protein + 2 Hydrogen sulfide + 4 Fe2+ + 2 L-Methionine + 2 5'-Deoxyadenosine + 2 Oxidized [2Fe-2S] ferredoxin (R12424, EC 2.8.1.8). Catalysed by lipoyl synthase: lipA.

[Hydroxyproline degradation, trans-4-hydroxy-L-proline => 2-oxoglutarate (module M00948, complete in this genome)]
(1) Hydroxyproline <=> cis-4-Hydroxy-D-proline (R03296, EC 5.1.1.8). Catalysed by 4-hydroxyproline epimerase: SOD_c16660.
(2) cis-4-Hydroxy-D-proline <=> 1-Pyrroline-4-hydroxy-2-carboxylate. cis-4-Hydroxy-D-proline + Acceptor <=> 1-Pyrroline-4-hydroxy-2-carboxylate + Reduced acceptor (R11428, EC 1.5.99.-). Catalysed by D-hydroxyproline dehydrogenase subunit beta: SOD_c16670; D-hydroxyproline dehydrogenase subunit alpha: hcnB (SOD_c16690); D-hydroxyproline dehydrogenase subunit gamma: SOD_c16680.
(3) 1-Pyrroline-4-hydroxy-2-carboxylate <=> 2,5-Dioxopentanoate. 1-Pyrroline-4-hydroxy-2-carboxylate + H2O <=> 2,5-Dioxopentanoate + Ammonia (R02280, EC 3.5.4.22). Catalysed by 1-pyrroline-4-hydroxy-2-carboxylate deaminase: dapA1 (SOD_c16640).
(4) 2,5-Dioxopentanoate <=> 2-Oxoglutarate. 2,5-Dioxopentanoate + NADP+ + H2O <=> 2-Oxoglutarate + NADPH + H+ (R00264, EC 1.2.1.26). Catalysed by 2,5-dioxopentanoate dehydrogenase: aldH (SOD_c16630).

[Guanine ribonucleotide degradation, GMP => Urate (module M00959, complete in this genome)]
(1) GMP <=> Guanosine. GMP + H2O <=> Guanosine + Orthophosphate (R01227, EC 3.1.3.5, 3.1.3.-). Catalysed by 5'-nucleotidase: nagD; 5'/3'-nucleotidase: surE; 5'-nucleotidase / UDP-sugar diphosphatase: ushA; GMP/IMP 5'-nucleotidase: yrfG.
(2) Guanosine <=> Guanine. Guanosine + Orthophosphate <=> Guanine + alpha-D-Ribose 1-phosphate (R02147, EC 2.4.2.1). Catalysed by purine-nucleoside phosphorylase: deoD; purine-nucleoside/S-methyl-5'-thioadenosine phosphorylase / adenosine deaminase: yfiH1; purine/pyrimidine-nucleoside phosphorylase: SOD_c08770.
(3) Guanine <=> Xanthine. Guanine + H2O <=> Xanthine + Ammonia (R01676, EC 3.5.4.3). Catalysed by guanine deaminase: guaD (SOD_c21270).
(4) Xanthine <=> Urate. Reaction R02103 (xdhB, xdhA1), as in step 7 of module M00958.

[Aerobactin biosynthesis, lysine => aerobactin (module M00918, complete in this genome)]
(1) L-Lysine <=> N6-Hydroxy-L-lysine. L-Lysine + Oxygen + NADPH + H+ <=> N6-Hydroxy-L-lysine + NADP+ + H2O (R00448, EC 1.14.13.59). Catalysed by lysine N6-hydroxylase: iucD1 (SOD_c07750), iucD2 (SOD_c23600), iucD (SOD_c47380).
(2) N6-Hydroxy-L-lysine <=> N6-Acetyl-N6-hydroxy-L-lysine. Acetyl-CoA + N6-Hydroxy-L-lysine <=> CoA + N6-Acetyl-N6-hydroxy-L-lysine (R03168, EC 2.3.1.102). Catalysed by acetyl CoA:N6-hydroxylysine acetyl transferase: iucB (SOD_c07770).
(3) N6-Acetyl-N6-hydroxy-L-lysine + Citrate <=> N2-Citryl-N6-acetyl-N6-hydroxy-L-lysine. Citrate + N6-Acetyl-N6-hydroxy-L-lysine + ATP <=> N2-Citryl-N6-acetyl-N6-hydroxy-L-lysine + AMP + Diphosphate (R10090, EC 6.3.2.38). Catalysed by N2-citryl-N6-acetyl-N6-hydroxylysine synthase: iucA (SOD_c07780).
(4) N2-Citryl-N6-acetyl-N6-hydroxy-L-lysine <=> Aerobactin. N2-Citryl-N6-acetyl-N6-hydroxy-L-lysine + N6-Acetyl-N6-hydroxy-L-lysine + ATP <=> Aerobactin + AMP + Diphosphate (R10091, EC 6.3.2.39). Catalysed by aerobactin synthase: iucC (SOD_c07760).

[Thiamine salvage pathway, HMP/HET => TMP (module M00899, complete in this genome)]
(1) 5-(2-Hydroxyethyl)-4-methylthiazole <=> 4-Methyl-5-(2-phosphooxyethyl)thiazole. ATP + 5-(2-Hydroxyethyl)-4-methylthiazole <=> ADP + 4-Methyl-5-(2-phosphooxyethyl)thiazole (R04448, EC 2.7.1.50). Catalysed by hydroxyethylthiazole kinase: thiM (SOD_c35000).
(2) New starting compound: 4-Amino-5-hydroxymethyl-2-methylpyrimidine <=> 4-Amino-2-methyl-5-(phosphooxymethyl)pyrimidine. ATP + 4-Amino-5-hydroxymethyl-2-methylpyrimidine <=> ADP + 4-Amino-2-methyl-5-(phosphooxymethyl)pyrimidine (R03471, EC 2.7.1.49). Catalysed by hydroxymethylpyrimidine/phosphomethylpyrimidine kinase: thiD.
(3) 4-Amino-2-methyl-5-(phosphooxymethyl)pyrimidine <=> 4-Amino-5-hydroxymethyl-2-methylpyrimidine diphosphate. Reaction R04509 (thiD), as in step 7 of module M00127.
(4) 4-Amino-5-hydroxymethyl-2-methylpyrimidine diphosphate + 4-Methyl-5-(2-phosphooxyethyl)thiazole <=> Thiamin monophosphate. 4-Amino-5-hydroxymethyl-2-methylpyrimidine diphosphate + 4-Methyl-5-(2-phosphooxyethyl)thiazole <=> Diphosphate + Thiamin monophosphate (R03223, EC 2.5.1.3). Catalysed by thiamine-phosphate pyrophosphorylase: thiE.

[dTDP-D-Fuc4NAc biosynthesis, Glc-1P => dTDP-D-Fuc4NAc (module M01025, complete in this genome)]
(1) D-Glucose 1-phosphate <=> dTDP-glucose. Reaction R02328 (rmlA2), as in step 1 of module M00793.
(2) dTDP-glucose <=> dTDP-4-oxo-6-deoxy-D-glucose. Reaction R06513 (rffG), as in step 2 of module M00793.
(3) dTDP-4-oxo-6-deoxy-D-glucose <=> dTDP-4-amino-4,6-dideoxy-D-galactose. dTDP-4-amino-4,6-dideoxy-D-galactose + 2-Oxoglutarate <=> dTDP-4-oxo-6-deoxy-D-glucose + L-Glutamate (R04438, EC 2.6.1.59). Catalysed by dTDP-4-amino-4,6-dideoxygalactose transaminase: rffA (SOD_c01240).
(4) dTDP-4-amino-4,6-dideoxy-D-galactose <=> dTDP-4-acetamido-4,6-dideoxy-alpha-D-galactose. Acetyl-CoA + dTDP-4-amino-4,6-dideoxy-D-galactose <=> CoA + dTDP-4-acetamido-4,6-dideoxy-alpha-D-galactose (R10142, EC 2.3.1.210). Catalysed by dTDP-4-amino-4,6-dideoxy-D-galactose acyltransferase: rffC (SOD_c01230).

[Serine biosynthesis, glycerate-3P => serine (module M00020, complete in this genome)]
(1) 3-Phospho-D-glycerate <=> 3-Phosphonooxypyruvate. 3-Phospho-D-glycerate + NAD+ <=> 3-Phosphonooxypyruvate + NADH + H+ (R01513, EC 1.1.1.95). Catalysed by D-3-phosphoglycerate dehydrogenase / 2-oxoglutarate reductase: yoaD (SOD_c23730), serA (SOD_c38830).
(2) 3-Phosphonooxypyruvate <=> O-Phospho-L-serine. O-Phospho-L-serine + 2-Oxoglutarate <=> 3-Phosphonooxypyruvate + L-Glutamate (R04173, EC 2.6.1.52). Catalysed by phosphoserine aminotransferase: serC.
(3) O-Phospho-L-serine <=> L-Serine. O-Phospho-L-serine + H2O <=> L-Serine + Orthophosphate (R00582, EC 3.1.3.3). Catalysed by phosphoserine phosphatase: serB (SOD_c05360).

[Phenylalanine biosynthesis, chorismate => phenylpyruvate => phenylalanine (module M00024, complete in this genome)]
(1) Chorismate <=> Prephenate (R01715, EC 5.4.99.5). Catalysed by chorismate mutase: pheA (SOD_c18860); chorismate mutase / prephenate dehydratase: pheA1 (SOD_c07320); chorismate mutase / prephenate dehydrogenase: tyrA (SOD_c07310).
(2) Prephenate <=> Phenylpyruvate. Prephenate <=> Phenylpyruvate + H2O + CO2 (R01373, EC 4.2.1.51, 4.2.1.91). Catalysed by cyclohexadienyl dehydratase: pheC (SOD_c42580); chorismate mutase / prephenate dehydratase: pheA1.
(3) Phenylpyruvate <=> L-Phenylalanine. L-Phenylalanine + 2-Oxoglutarate <=> Phenylpyruvate + L-Glutamate (R00694, EC 2.6.1.1, 2.6.1.57, 2.6.1.9). Catalysed by aspartate aminotransferase: aspC1 (SOD_c15940); histidinol-phosphate aminotransferase: hisC, hisC1; aromatic-amino-acid transaminase: tyrB1, tyrB.

[Tyrosine biosynthesis, chorismate => HPP => tyrosine (module M00025, complete in this genome)]
(1) Chorismate <=> Prephenate. Reaction R01715 (pheA, pheA1, tyrA), as in step 1 of module M00024.
(2) Prephenate <=> 3-(4-Hydroxyphenyl)pyruvate. Prephenate + NAD+ <=> 3-(4-Hydroxyphenyl)pyruvate + CO2 + NADH + H+ (R01728, EC 1.3.1.12). Catalysed by chorismate mutase / prephenate dehydrogenase: tyrA.
(3) 3-(4-Hydroxyphenyl)pyruvate <=> L-Tyrosine. L-Tyrosine + 2-Oxoglutarate <=> 3-(4-Hydroxyphenyl)pyruvate + L-Glutamate (R00734, EC 2.6.1.1, 2.6.1.57, 2.6.1.9). Catalysed by aspartate aminotransferase: aspC1; histidinol-phosphate aminotransferase: hisC, hisC1; aromatic-amino-acid transaminase: tyrB1, tyrB.

[Proline biosynthesis, glutamate => proline (module M00015, complete in this genome)]
(1) L-Glutamate <=> L-Glutamyl 5-phosphate. ATP + L-Glutamate <=> ADP + L-Glutamyl 5-phosphate (R00239, EC 2.7.2.11). Catalysed by glutamate 5-kinase: proB (SOD_c08210).
(2) L-Glutamyl 5-phosphate <=> L-Glutamate 5-semialdehyde. L-Glutamate 5-semialdehyde + Orthophosphate + NADP+ <=> L-Glutamyl 5-phosphate + NADPH + H+ (R03313, EC 1.2.1.41). Catalysed by glutamate-5-semialdehyde dehydrogenase: proA (SOD_c08220).
(3) L-Glutamate 5-semialdehyde <=> (S)-1-Pyrroline-5-carboxylate. L-Glutamate 5-semialdehyde <=> (S)-1-Pyrroline-5-carboxylate + H2O (R03314). Non-enzymatic.
(4) (S)-1-Pyrroline-5-carboxylate <=> L-Proline. L-Proline + NADP+ <=> (S)-1-Pyrroline-5-carboxylate + NADPH + H+ (R01251, EC 1.5.1.2). Catalysed by pyrroline-5-carboxylate reductase: SOD_c31170, proC (SOD_c39810).

[Betaine biosynthesis, choline => betaine (module M00555, complete in this genome)]
(1) Choline <=> Betaine aldehyde. Choline + Acceptor <=> Betaine aldehyde + Reduced acceptor (R01025, EC 1.1.99.1). Catalysed by choline dehydrogenase: betA (SOD_c13940).
(2) Betaine aldehyde <=> Betaine. Betaine aldehyde + NAD+ + H2O <=> Betaine + NADH + 2 H+ (R02565, EC 1.2.1.8). Catalysed by betaine-aldehyde dehydrogenase: betB1 (SOD_c13930). Alternatively: Betaine aldehyde + NADP+ + H2O <=> Betaine + NADPH + 2 H+ (R02566, EC 1.2.1.8). Catalysed by betaine-aldehyde dehydrogenase: betB1.

[Phosphatidylethanolamine (PE) biosynthesis, PA => PS => PE (module M00093, complete in this genome)]
(1) Phosphatidate <=> CDP-diacylglycerol. CTP + Phosphatidate <=> Diphosphate + CDP-diacylglycerol (R01799, EC 2.7.7.41). Catalysed by phosphatidate cytidylyltransferase: cdsA (SOD_c37490).
(2) CDP-diacylglycerol <=> Phosphatidylserine. CDP-diacylglycerol + L-Serine <=> CMP + Phosphatidylserine (R01800, EC 2.7.8.8). Catalysed by CDP-diacylglycerol---serine O-phosphatidyltransferase: pssA (SOD_c37150); CDP-diacylglycerol---serine O-phosphatidyltransferase: SOD_c30190.
(3) Phosphatidylserine <=> Phosphatidylethanolamine. Phosphatidylserine <=> Phosphatidylethanolamine + CO2 (R02055, EC 4.1.1.65). Catalysed by phosphatidylserine decarboxylase: psd (SOD_c02920).

[Arginine biosynthesis, ornithine => arginine (module M00844, complete in this genome)]
(1) Carbamoyl phosphate + L-Ornithine <=> L-Citrulline. Carbamoyl phosphate + L-Ornithine <=> Orthophosphate + L-Citrulline (R01398, EC 2.1.3.3). Catalysed by ornithine carbamoyltransferase: argI (SOD_c04300).
(2) L-Citrulline + L-Aspartate <=> N-(L-Arginino)succinate. ATP + L-Citrulline + L-Aspartate <=> AMP + Diphosphate + N-(L-Arginino)succinate (R01954, EC 6.3.4.5). Catalysed by argininosuccinate synthase: argG (SOD_c45880).
(3) N-(L-Arginino)succinate <=> L-Arginine + Fumarate. N-(L-Arginino)succinate <=> Fumarate + L-Arginine (R01086, EC 4.3.2.1). Catalysed by argininosuccinate lyase: argH (SOD_c45870).

[GDP-Man biosynthesis, Fru-6P => GDP-Man (module M01000, complete in this genome)]
(1) D-Fructose 6-phosphate <=> D-Mannose 6-phosphate. D-Mannose 6-phosphate <=> D-Fructose 6-phosphate (R00772, EC 5.3.1.8). Catalysed by mannose-6-phosphate isomerase: manA (SOD_c21000).
(2) D-Mannose 6-phosphate <=> D-Mannose 1-phosphate (R01818, EC 5.4.2.8). Catalysed by phosphomannomutase: manB (SOD_c14640).
(3) D-Mannose 1-phosphate <=> GDP-mannose. GTP + D-Mannose 1-phosphate <=> Diphosphate + GDP-mannose (R00885, EC 2.7.7.13). Catalysed by mannose-1-phosphate guanylyltransferase: manC1 (SOD_c14630).

[Cysteine biosynthesis, serine => cysteine (module M00021, complete in this genome)]
(1) L-Serine <=> O-Acetyl-L-serine. L-Serine + Acetyl-CoA <=> O-Acetyl-L-serine + CoA (R00586, EC 2.3.1.30). Catalysed by serine O-acetyltransferase: srpH (SOD_c23430), SOD_c35010, cysE (SOD_c46260).
(2) O-Acetyl-L-serine + Hydrogen sulfide <=> L-Cysteine. O-Acetyl-L-serine + Hydrogen sulfide <=> L-Cysteine + Acetate (R00897, EC 2.5.1.47). Catalysed by cysteine synthase: cysM1 (SOD_c09440), cysK (SOD_c33660).

[C10-C20 isoprenoid biosynthesis, bacteria (module M00364, complete in this genome)]
(1) Dimethylallyl diphosphate + Isopentenyl diphosphate <=> Geranyl diphosphate. Dimethylallyl diphosphate + Isopentenyl diphosphate <=> Diphosphate + Geranyl diphosphate (R01658, EC 2.5.1.1). Catalysed by farnesyl diphosphate synthase: ispA (SOD_c09190).
(2) Geranyl diphosphate + Isopentenyl diphosphate <=> trans,trans-Farnesyl diphosphate. Geranyl diphosphate + Isopentenyl diphosphate <=> Diphosphate + trans,trans-Farnesyl diphosphate (R02003, EC 2.5.1.10). Catalysed by farnesyl diphosphate synthase: ispA.
(3) trans,trans-Farnesyl diphosphate + Isopentenyl diphosphate <=> Geranylgeranyl diphosphate. Reaction R02061. No gene is listed for this step.

[Polyamine biosynthesis, arginine => ornithine => putrescine (module M00134, complete in this genome)]
(1) L-Arginine <=> L-Ornithine. L-Arginine + H2O <=> L-Ornithine + Urea (R00551, EC 3.5.3.1). Catalysed by arginase: SOD_c44800.
(2) L-Ornithine <=> Putrescine. L-Ornithine <=> Putrescine + CO2 (R00670, EC 4.1.1.17). Catalysed by ornithine decarboxylase: speC (SOD_c39940).

[Glutathione biosynthesis, glutamate => glutathione (module M00118, complete in this genome)]
(1) L-Glutamate <=> gamma-L-Glutamyl-L-cysteine. ATP + L-Glutamate + L-Cysteine <=> ADP + Orthophosphate + gamma-L-Glutamyl-L-cysteine (R00894, EC 6.3.2.2). Catalysed by glutamate---cysteine ligase: gshA (SOD_c07180); glutamate---cysteine ligase / carboxylate-amine ligase: SOD_c28450.
(2) gamma-L-Glutamyl-L-cysteine <=> Glutathione. ATP + gamma-L-Glutamyl-L-cysteine + Glycine <=> ADP + Orthophosphate + Glutathione (R00497, EC 6.3.2.3). Catalysed by glutathione synthase: gshB (SOD_c39760).

[Phosphate acetyltransferase-acetate kinase pathway, acetyl-CoA => acetate (module M00579, complete in this genome)]
(1) Acetyl-CoA <=> Acetyl phosphate. Acetyl-CoA + Orthophosphate <=> CoA + Acetyl phosphate (R00230, EC 2.3.1.8). Catalysed by phosphate acetyltransferase: pta (SOD_c32330).
(2) Acetyl phosphate <=> Acetate. ATP + Acetate <=> ADP + Acetyl phosphate (R00315, EC 2.7.2.1). Catalysed by acetate kinase: ackA (SOD_c32320).

[Glycogen degradation, glycogen => glucose-6P (module M00855, complete in this genome)]
(1) Starch <=> D-Glucose 1-phosphate. Starch + Orthophosphate <=> Amylose + D-Glucose 1-phosphate (R02111, EC 2.4.1.1). Catalysed by glycogen phosphorylase: malP (SOD_c44310), glgP (SOD_c44410); 4-alpha-glucanotransferase: malQ (SOD_c44300); glycogen debranching enzyme: glgX (SOD_c44440).
(2) D-Glucose 1-phosphate <=> D-Glucose 6-phosphate (R08639, EC 5.4.2.2). Catalysed by phosphoglucomutase: pgm (SOD_c11120).

[Proline degradation, proline => glutamate (module M00970, complete in this genome)]
(1) L-Proline <=> (S)-1-Pyrroline-5-carboxylate. L-Proline + Quinone <=> (S)-1-Pyrroline-5-carboxylate + Hydroquinone (R01253, EC 1.5.5.2). Catalysed by RHH-type transcriptional regulator, proline utilization regulon repressor / proline dehydrogenase / delta 1-pyrroline-5-carboxylate dehydrogenase: putA (SOD_c27560).
(2) (S)-1-Pyrroline-5-carboxylate <=> L-Glutamate 5-semialdehyde. L-Glutamate 5-semialdehyde <=> (S)-1-Pyrroline-5-carboxylate + H2O (R03314). Non-enzymatic.
(3) L-Glutamate 5-semialdehyde <=> L-Glutamate. L-Glutamate 5-semialdehyde + NADP+ + H2O <=> L-Glutamate + NADPH + H+ (R13148, EC 1.2.1.88). Catalysed by RHH-type transcriptional regulator, proline utilization regulon repressor / proline dehydrogenase / delta 1-pyrroline-5-carboxylate dehydrogenase: putA.

[UDP-ManNAcA biosynthesis, UDP-GlcNAc => UDP-ManNAcA (module M01014, complete in this genome)]
(1) UDP-N-acetyl-alpha-D-glucosamine <=> UDP-N-acetyl-D-mannosamine (R00420, EC 5.1.3.14). Catalysed by UDP-N-acetylglucosamine 2-epimerase (non-hydrolysing): wecB (SOD_c01190).
(2) UDP-N-acetyl-D-mannosamine <=> UDP-N-acetyl-D-mannosaminouronate. UDP-N-acetyl-D-mannosamine + 2 NAD+ + H2O <=> UDP-N-acetyl-D-mannosaminouronate + 2 NADH + 2 H+ (R03317, EC 1.1.1.336). Catalysed by UDP-N-acetyl-D-mannosaminuronic acid dehydrogenase: wecC (SOD_c01200).

[Reductive pentose phosphate cycle (Calvin cycle) (module M00165, partly present)]
(1) CO2 + D-Ribulose 1,5-bisphosphate <=> 3-Phospho-D-glycerate. Reaction R00024. No gene is listed for this step.
(2) 3-Phospho-D-glycerate <=> 3-Phospho-D-glyceroyl phosphate. Reaction R01512 (pgk), as in step 7 of module M00001.
(3) 3-Phospho-D-glyceroyl phosphate <=> D-Glyceraldehyde 3-phosphate. Reaction R01061 (gapA, gap1), as in step 6 of module M00001.
(4) D-Glyceraldehyde 3-phosphate <=> Glycerone phosphate. Reaction R01015 (tpiA), as in step 5 of module M00001.
(5) D-Glyceraldehyde 3-phosphate + Glycerone phosphate <=> D-Fructose 1,6-bisphosphate. Reaction R01068 (gatY1, gatY, fbaA, fbaB), as in step 4 of module M00001.
(6) D-Fructose 1,6-bisphosphate <=> D-Fructose 6-phosphate. Reaction R00762 (glpX, fbp), as in step 8 of module M00003.
(7) D-Fructose 6-phosphate + D-Glyceraldehyde 3-phosphate <=> D-Erythrose 4-phosphate + D-Xylulose 5-phosphate. Reaction R01067 (tktA1, tktA), as in step 8 of module M00004.
(8) D-Erythrose 4-phosphate + Glycerone phosphate <=> Sedoheptulose 1,7-bisphosphate. Sedoheptulose 1,7-bisphosphate <=> Glycerone phosphate + D-Erythrose 4-phosphate (R01829, EC 4.1.2.13). Catalysed by fructose-bisphosphate aldolase, class II: gatY1, gatY, fbaA; fructose-bisphosphate aldolase, class I: fbaB.
(9) From the product of step 7: D-Erythrose 4-phosphate + D-Fructose 6-phosphate <=> Sedoheptulose 7-phosphate + D-Glyceraldehyde 3-phosphate. Reaction R08575 (tal, tal1), as in step 7 of module M00004.
(10) From the product of step 8: Sedoheptulose 1,7-bisphosphate <=> Sedoheptulose 7-phosphate. Reaction R01845. No gene is listed for this step.
(11) Sedoheptulose 7-phosphate + D-Glyceraldehyde 3-phosphate <=> D-Ribose 5-phosphate + D-Xylulose 5-phosphate. Reaction R01641 (tktA1, tktA), as in step 6 of module M00004.
(12) D-Ribose 5-phosphate <=> D-Ribulose 5-phosphate. Reaction R01056 (rpiA), as in step 5 of module M00004.
(13) From the product of step 11: D-Xylulose 5-phosphate <=> D-Ribulose 5-phosphate. Reaction R01529 (rpe), as in step 4 of module M00004.
(14) D-Ribulose 5-phosphate <=> D-Ribulose 1,5-bisphosphate. ATP + D-Ribulose 5-phosphate <=> ADP + D-Ribulose 1,5-bisphosphate (R01523, EC 2.7.1.19). Catalysed by phosphoribulokinase: prkB (SOD_c43790).

[Reductive citrate cycle (Arnon-Buchanan cycle) (module M00173, partly present)]
(1) Acetyl-CoA <=> Pyruvate. Reaction R01196 (ydbK), as in the alternative to steps 1-3 of module M00307. Alternatively: Reaction R10866 (ydbK), as in the alternative to steps 1-3 of module M00307.
(2) Pyruvate <=> Phosphoenolpyruvate. ATP + Pyruvate + H2O <=> AMP + Phosphoenolpyruvate + Orthophosphate (R00199, EC 2.7.9.2). Catalysed by pyruvate, water dikinase: ppsA (SOD_c19880).
(3) Phosphoenolpyruvate <=> Oxaloacetate. Orthophosphate + Oxaloacetate <=> H2O + Phosphoenolpyruvate + CO2 (R00345, EC 4.1.1.31). Catalysed by phosphoenolpyruvate carboxylase: ppc (SOD_c45920).
(4) Oxaloacetate <=> (S)-Malate. Reaction R00342 (mdh), as in step 10 of module M00009.
(5) (S)-Malate <=> Fumarate. Reaction R01082 (fumA, fumC), as in step 9 of module M00009.
(6) Fumarate <=> Succinate. Reaction R02164 (sdhA, sdhB, sdhC, sdhD, frdA, frdB, frdC, frdD), as in step 8 of module M00009.
(7) Succinate <=> Succinyl-CoA. Reaction R00405 (sucD, sucC), as in step 7 of module M00009.
(8) Succinyl-CoA <=> 2-Oxoglutarate. Reaction R01197. No gene is listed for this step.
(9) 2-Oxoglutarate <=> Isocitrate. Reaction R00267 (icd), as in step 3 of module M00009.
(10) Isocitrate <=> cis-Aconitate. Reaction R01900 (acnB, acnA), as in step 2 of module M00009.
(11) cis-Aconitate <=> Citrate. Reaction R01325 (acnB, acnA), as in step 2 of module M00009.
(12) Citrate <=> (3S)-Citryl-CoA. Reaction R01322. No gene is listed for this step.
(13) (3S)-Citryl-CoA <=> Oxaloacetate + Acetyl-CoA. Reaction R00354. No gene is listed for this step.

[Phenylacetate degradation, phenylaxetate => acetyl-CoA/succinyl-CoA (module M00878, partly present)]
(1) Phenylacetic acid <=> Phenylacetyl-CoA. ATP + Phenylacetic acid + CoA <=> AMP + Diphosphate + Phenylacetyl-CoA (R02539, EC 6.2.1.30). Catalysed by phenylacetate-CoA ligase: paaK (SOD_c28840).
(2) Phenylacetyl-CoA <=> 2-(1,2-Epoxy-1,2-dihydrophenyl)acetyl-CoA. Phenylacetyl-CoA + Oxygen + NADPH + H+ <=> 2-(1,2-Epoxy-1,2-dihydrophenyl)acetyl-CoA + H2O + NADP+ (R09838, EC 1.14.13.149). Catalysed by ring-1,2-phenylacetyl-CoA epoxidase subunit PaaA: paaA (SOD_c28750); ring-1,2-phenylacetyl-CoA epoxidase subunit PaaB: paaB (SOD_c28760); ring-1,2-phenylacetyl-CoA epoxidase subunit PaaC: paaC (SOD_c28770); ring-1,2-phenylacetyl-CoA epoxidase subunit PaaD: paaD (SOD_c28780); ring-1,2-phenylacetyl-CoA epoxidase subunit PaaE: paaE (SOD_c28790).
(3) 2-(1,2-Epoxy-1,2-dihydrophenyl)acetyl-CoA <=> 2-Oxepin-2(3H)-ylideneacetyl-CoA (R09837, EC 5.3.3.18). Catalysed by 2-(1,2-epoxy-1,2-dihydrophenyl)acetyl-CoA isomerase: paaG (SOD_c28810).
(4) 2-Oxepin-2(3H)-ylideneacetyl-CoA <=> 3-Oxo-5,6-dehydrosuberyl-CoA semialdehyde. 2-Oxepin-2(3H)-ylideneacetyl-CoA + H2O <=> 3-Oxo-5,6-dehydrosuberyl-CoA semialdehyde (R09836, EC 3.3.2.12). Catalysed by oxepin-CoA hydrolase / 3-oxo-5,6-dehydrosuberyl-CoA semialdehyde dehydrogenase: paaZ (SOD_c28740).
(5) 3-Oxo-5,6-dehydrosuberyl-CoA semialdehyde <=> 3-Oxo-5,6-dehydrosuberyl-CoA. 3-Oxo-5,6-dehydrosuberyl-CoA semialdehyde + NADP+ + H2O <=> 3-Oxo-5,6-dehydrosuberyl-CoA + NADPH + H+ (R09820, EC 1.2.1.91). Catalysed by oxepin-CoA hydrolase / 3-oxo-5,6-dehydrosuberyl-CoA semialdehyde dehydrogenase: paaZ.
(6) 3-Oxo-5,6-dehydrosuberyl-CoA <=> 5-Carboxy-2-pentenoyl-CoA. 3-Oxo-5,6-dehydrosuberyl-CoA + CoA <=> 5-Carboxy-2-pentenoyl-CoA + Acetyl-CoA (R09839, EC 2.3.1.223). Catalysed by 2-(1,2-epoxy-1,2-dihydrophenyl)acetyl-CoA isomerase: paaG.
(7) 5-Carboxy-2-pentenoyl-CoA <=> (3S)-3-Hydroxyadipyl-CoA. 5-Carboxy-2-pentenoyl-CoA + H2O <=> (3S)-3-Hydroxyadipyl-CoA (R06942, EC 4.2.1.17). Catalysed by enoyl-CoA hydratase: paaF; 3-hydroxyacyl-CoA dehydrogenase / enoyl-CoA hydratase / 3-hydroxybutyryl-CoA epimerase: fadJ; 3-hydroxyacyl-CoA dehydrogenase / enoyl-CoA hydratase / 3-hydroxybutyryl-CoA epimerase / enoyl-CoA isomerase: fadB.
(8) (3S)-3-Hydroxyadipyl-CoA <=> 3-Oxoadipyl-CoA. (3S)-3-Hydroxyadipyl-CoA + NAD+ <=> 3-Oxoadipyl-CoA + NADH + H+ (R06941, EC 1.1.1.157, 1.1.1.35). Catalysed by 3-hydroxybutyryl-CoA dehydrogenase: paaH1 (SOD_c16580), paaH (SOD_c28820); 3-hydroxyacyl-CoA dehydrogenase / enoyl-CoA hydratase / 3-hydroxybutyryl-CoA epimerase: fadJ; 3-hydroxyacyl-CoA dehydrogenase / enoyl-CoA hydratase / 3-hydroxybutyryl-CoA epimerase / enoyl-CoA isomerase: fadB.
(9) 3-Oxoadipyl-CoA <=> Succinyl-CoA. Succinyl-CoA + Acetyl-CoA <=> CoA + 3-Oxoadipyl-CoA (R00829, EC 2.3.1.16). Catalysed by acetyl-CoA acyltransferase: fadA, fadI.

[Pimeloyl-ACP biosynthesis, BioC-BioH pathway, malonyl-ACP => pimeloyl-ACP (module M00572, partly present)]
(1) Malonyl-[acyl-carrier protein] <=> Malonyl-[acp] methyl ester. S-Adenosyl-L-methionine + Malonyl-[acyl-carrier protein] <=> S-Adenosyl-L-homocysteine + Malonyl-[acp] methyl ester (R09543, EC 2.1.1.197). Catalysed by malonyl-CoA O-methyltransferase: bioC (SOD_c11820).
(2) Malonyl-[acp] methyl ester <=> 3-Ketoglutaryl-[acp] methyl ester. Malonyl-[acp] methyl ester + Malonyl-[acyl-carrier protein] <=> 3-Ketoglutaryl-[acp] methyl ester + CO2 + Acyl-carrier protein (R10115, EC 2.3.1.179, 2.3.1.41). Catalysed by 3-oxoacyl-[acyl-carrier-protein] synthase I: fabF1, fabB; 3-oxoacyl-[acyl-carrier-protein] synthase II: fabF2, fabF4, fabF.
(3) 3-Ketoglutaryl-[acp] methyl ester <=> 3-Hydroxyglutaryl-[acp] methyl ester. 3-Ketoglutaryl-[acp] methyl ester + NADPH + H+ <=> 3-Hydroxyglutaryl-[acp] methyl ester + NADP+ (R10116, EC 1.1.1.100). Catalysed by 3-oxoacyl-[acyl-carrier protein] reductase: fabG1, ucpA, fabG3, fabG4, fabG5, yjgI.
(4) 3-Hydroxyglutaryl-[acp] methyl ester <=> Enoylglutaryl-[acp] methyl ester. 3-Hydroxyglutaryl-[acp] methyl ester <=> Enoylglutaryl-[acp] methyl ester + H2O (R10117, EC 4.2.1.59). Catalysed by 3-hydroxyacyl-[acyl-carrier-protein] dehydratase: fabZ1, fabZ.
(5) Enoylglutaryl-[acp] methyl ester <=> Glutaryl-[acp] methyl ester. Reaction R10118. No gene is listed for this step.
(6) Glutaryl-[acp] methyl ester <=> 3-Ketopimeloyl-[acp] methyl ester. Glutaryl-[acp] methyl ester + Malonyl-[acyl-carrier protein] <=> 3-Ketopimeloyl-[acp] methyl ester + CO2 + Acyl-carrier protein (R10119, EC 2.3.1.179, 2.3.1.41). Catalysed by 3-oxoacyl-[acyl-carrier-protein] synthase I: fabF1, fabB; 3-oxoacyl-[acyl-carrier-protein] synthase II: fabF2, fabF4, fabF.
(7) 3-Ketopimeloyl-[acp] methyl ester <=> 3-Hydroxypimeloyl-[acp] methyl ester. 3-Ketopimeloyl-[acp] methyl ester + NADPH + H+ <=> 3-Hydroxypimeloyl-[acp] methyl ester + NADP+ (R10120, EC 1.1.1.100). Catalysed by 3-oxoacyl-[acyl-carrier protein] reductase: fabG1, ucpA, fabG3, fabG4, fabG5, yjgI.
(8) 3-Hydroxypimeloyl-[acp] methyl ester <=> Enoylpimeloyl-[acp] methyl ester. 3-Hydroxypimeloyl-[acp] methyl ester <=> Enoylpimeloyl-[acp] methyl ester + H2O (R10121, EC 4.2.1.59). Catalysed by 3-hydroxyacyl-[acyl-carrier-protein] dehydratase: fabZ1, fabZ.
(9) Enoylpimeloyl-[acp] methyl ester <=> Pimeloyl-[acyl-carrier protein] methyl ester. Reaction R10122. No gene is listed for this step.
